Reactions with no subsystem in Synechocystis sp. PCC 6803 (part 5 of 5)
Subsystem of Path2Models BMID000000142211, a genome-scale metabolic model of Synechocystis sp. PCC 6803. It holds 680 reactions and 487 genes.

- H(+) + 2-oxo-2H-pyran-4,6-dicarboxylate + Cl(-) <-> 6-chloro-2-hydroxy-4-carboxymuconate-6-semialdehyde in the intracellular. MNXR20884_i, no gene assigned.
- H2O + a protein with N-terminal methionine <-> L-methionine zwitterion + a peptide in the intracellular. MNXR61744_i (EC 3.4.11.18), encoded by MetaCyc_GJOT_2547_MONOMER or MetaCyc_GJOT_2560_MONOMER or MetaCyc_GJOT_2774_MONOMER.
- protein polypeptide chain <-> a peptide in the intracellular. MNXR61742_i (EC 3.4.11.15, 3.4.11.20, 3.4.11.21, 3.4.11.3, 3.4.11.6, 3.4.18.1, 3.4.21.-, 3.4.21.1, 3.4.21.10, 3.4.21.100, 3.4.21.102, 3.4.21.103, 3.4.21.106, 3.4.21.107, 3.4.21.108, 3.4.21.109, 3.4.21.112, 3.4.21.117, 3.4.21.118, 3.4.21.12, 3.4.21.19, 3.4.21.2, 3.4.21.20, 3.4.21.25, 3.4.21.26, 3.4.21.3, 3.4.21.34, 3.4.21.35, 3.4.21.36, 3.4.21.37, 3.4.21.39, 3.4.21.4, 3.4.21.48, 3.4.21.49, 3.4.21.50, 3.4.21.53, 3.4.21.57, 3.4.21.59, 3.4.21.61, 3.4.21.62, 3.4.21.63, 3.4.21.64, 3.4.21.65, 3.4.21.66, 3.4.21.67, 3.4.21.70, 3.4.21.71, 3.4.21.76, 3.4.21.78, 3.4.21.79, 3.4.21.80, 3.4.21.81, 3.4.21.82, 3.4.21.90, 3.4.21.91, 3.4.21.92, 3.4.21.93, 3.4.21.94, 3.4.21.96, 3.4.21.97, 3.4.21.99, 3.4.22.1, 3.4.22.10, 3.4.22.15, 3.4.22.16, 3.4.22.2, 3.4.22.25, 3.4.22.27, 3.4.22.3, 3.4.22.30, 3.4.22.31, 3.4.22.32, 3.4.22.33, 3.4.22.34, 3.4.22.35, 3.4.22.37, 3.4.22.38, 3.4.22.39, 3.4.22.41, 3.4.22.42, 3.4.22.43, 3.4.22.44, 3.4.22.46, 3.4.22.47, 3.4.22.48, 3.4.22.50, 3.4.22.51, 3.4.22.52, 3.4.22.6, 3.4.22.67, 3.4.22.7, 3.4.22.8, 3.4.23.1, 3.4.23.12, 3.4.23.16, 3.4.23.18, 3.4.23.19, 3.4.23.2, 3.4.23.20, 3.4.23.21, 3.4.23.22, 3.4.23.23, 3.4.23.24, 3.4.23.25, 3.4.23.26, 3.4.23.28, 3.4.23.29, 3.4.23.3, 3.4.23.30, 3.4.23.31, 3.4.23.32, 3.4.23.34, 3.4.23.40, 3.4.23.41, 3.4.23.42, 3.4.23.44, 3.4.23.47, 3.4.23.49, 3.4.23.5, 3.4.24.1, 3.4.24.11, 3.4.24.12, 3.4.24.15, 3.4.24.17, 3.4.24.18, 3.4.24.20, 3.4.24.21, 3.4.24.22, 3.4.24.23, 3.4.24.24, 3.4.24.25, 3.4.24.26, 3.4.24.27, 3.4.24.28, 3.4.24.29, 3.4.24.30, 3.4.24.31, 3.4.24.33, 3.4.24.34, 3.4.24.35, 3.4.24.36, 3.4.24.37, 3.4.24.38, 3.4.24.39, 3.4.24.40, 3.4.24.41, 3.4.24.42, 3.4.24.43, 3.4.24.44, 3.4.24.45, 3.4.24.46, 3.4.24.47, 3.4.24.48, 3.4.24.49, 3.4.24.50, 3.4.24.51, 3.4.24.52, 3.4.24.53, 3.4.24.54, 3.4.24.6, 3.4.24.60, 3.4.24.61, 3.4.24.62, 3.4.24.63, 3.4.24.65, 3.4.24.66, 3.4.24.67, 3.4.24.69, 3.4.24.72, 3.4.24.73, 3.4.24.74, 3.4.24.78, 3.4.24.81, 3.4.24.83, 3.4.24.85, 3.4.25.1, 5.3.4.1), encoded by MetaCyc_GJOT_819_MONOMER or MetaCyc_GJOT_220_MONOMER or MetaCyc_GJOT_1447_MONOMER or MetaCyc_GJOT_1848_MONOMER or MetaCyc_GJOT_2255_MONOMER or MetaCyc_GJOT_2024_MONOMER or MetaCyc_GJOT_1173_MONOMER or MetaCyc_GJOT_2282_MONOMER.
- H2O + protein polypeptide chain <-> a peptide in the intracellular. MNXR61807_i (EC 3.4.24.-, 3.4.24.55, 3.4.24.76, 3.4.24.77), encoded by MetaCyc_GJOT_220_MONOMER or MetaCyc_GJOT_1447_MONOMER or MetaCyc_GJOT_1848_MONOMER.
- oligopeptide <-> a peptide in the intracellular. MNXR61783_i (EC 3.4.21.83, 3.4.24.16, 3.4.24.70), encoded by MetaCyc_GJOT_220_MONOMER or MetaCyc_GJOT_1447_MONOMER or MetaCyc_GJOT_1848_MONOMER or MetaCyc_GJOT_3028_MONOMER.
- H2O + protein polypeptide chain <-> an L-amino acid + a peptide in the intracellular. MNXR61741_i (EC 3.4.11.-, 3.4.11.13, 3.4.11.22, 3.4.11.23), encoded by MetaCyc_GJOT_2025_MONOMER or MetaCyc_GJOT_2976_MONOMER.
- 5-L-glutamyl amino acid + a peptide <-> a (5-L-glutamyl)-L-peptide + an L-amino acid in the intracellular. MNXR61958_i (EC 2.3.2.2), encoded by MetaCyc_GJOT_1718_MONOMER.
- H2O + a peptide <-> an L-amino acid + a peptide in the intracellular. MNXR61739_i (EC 3.4.11.1, 3.4.11.14, 3.4.11.16, 3.4.11.9, 3.4.16.5, 3.4.17.1, 3.4.17.18, 3.4.17.19), encoded by MetaCyc_GJOT_2025_MONOMER or MetaCyc_GJOT_2976_MONOMER or MetaCyc_GJOT_1480_MONOMER.
- H2O + a peptide with a leader sequence <-> a leader sequence + a peptide in the intracellular. MNXR61786_i (EC 3.4.21.89), encoded by MetaCyc_GJOT_83_MONOMER or MetaCyc_GJOT_616_MONOMER.
- H2O + peptidoglycan <-> N-acetylmuramate + a peptide in the intracellular. MNXR61806_i (EC 3.4.24.32, 3.5.1.28), encoded by MetaCyc_GJOT_562_MONOMER or MetaCyc_GJOT_1059_MONOMER or MetaCyc_GJOT_1223_MONOMER.
- 2 a biotinylated [BCCP monomer] <-> a biotinylated [BCCP dimer] in the intracellular. MNXR22800_i, no gene assigned.
- L-canavanine + fumarate(2-) <-> canavaninosuccinate in the intracellular. MNXR22505_i (EC 4.3.2.1), encoded by MetaCyc_GJOT_717_MONOMER.
- H(+) + ATP + ribonucleoside diphosphate <-> ribonucleoside triphosphate + ADP in the intracellular. ATP:nucleoside-diphosphate phosphotransferase (EC 2.7.4.6), encoded by MetaCyc_GJOT_2053_MONOMER. KEGG R00331.
- H2O + cis-aconitate(3-) <-> D-threo-isocitrate(3-) in the intracellular. MNXR444_i (EC 4.2.1.3), encoded by MetaCyc_GJOT_3039_MONOMER.
- citrate <-> D-threo-isocitrate(3-) in the intracellular. RXN-14047, encoded by MetaCyc_GJOT_3039_MONOMER.
- a DsrC protein with an intramolecular disulfide bond <-> a DsrC sulfur carrier protein in the intracellular. MNXR21792_i, no gene assigned.
- 3 H2O + [DsrC] persulfide <-> HSO(3)(-) + a DsrC sulfur carrier protein in the intracellular. MNXR21790_i (EC 1.8.99.1), encoded by MetaCyc_GJOT_297_MONOMER.
- H(+) + HSO(3)(-) <-> HSO(3)(-) in the intracellular. MNXR23192_i, no gene assigned.
- 3 H2O + [DsrC] persulfide <-> HSO(3)(-) + a DsrC protein with an intramolecular disulfide bond in the intracellular. MNXR21811_i (EC 1.8.99.1), encoded by MetaCyc_GJOT_297_MONOMER.
- (5-hydroxyindol-3-yl)acetaldehyde + L-cysteine zwitterion <-> 5-hydroxyindole thiazolidine carboxylate + H2O in the intracellular. MNXR21031_i, no gene assigned.
- (2S)-2-isopropylmalate(2-) <-> (2R,3S)-3-isopropylmalate(2-) in the intracellular. 3-isopropylmalate dehydratase (EC 4.2.1.33), encoded by SYNGTS_3032 or SYNGTS_1723 or MetaCyc_GJOT_1746_MONOMER or MetaCyc_GJOT_3089_MONOMER. KEGG R10170.
- H(+) + H2O + guanidine + (S)-1-pyrroline-5-carboxylate <-> H(+) + N(omega)-hydroxyarginine in the intracellular. MNXR9565_i (EC 1.14.11.34), no gene assigned.
- an AP(apurinic or apyrimidinic) site created by glycosylic bond cleavage <-> a damaged DNA (purine or pyrimidine) in the intracellular. MNXR24139_i (EC 3.2.2.23), encoded by MetaCyc_GJOT_1832_MONOMER.
- a fragment of peptidoglycan with cleaved pentaglycine bridge <-> a peptidoglycan with pentaglycine bridge in the intracellular. MNXR61814_i (EC 3.4.24.75), encoded by MetaCyc_GJOT_674_MONOMER.
- H2O + salicyl-6-hydroxy-2-cyclohexene-on-oyl <-> H(+) + salicyl alcohol + 6-hydroxy-2-cyclohexen-one-carboxylate in the intracellular. MNXR22021_i (EC 3.1.1.1), encoded by MetaCyc_GJOT_651_MONOMER.
- H2O + benzyl-6-hydroxy-2-cyclohexene-on-oyl <-> H(+) + benzyl alcohol + 6-hydroxy-2-cyclohexen-one-carboxylate in the intracellular. MNXR22022_i (EC 3.1.1.1), encoded by MetaCyc_GJOT_651_MONOMER.
- AMP + RNase II substrate with no poly-A tail <-> RNase II poly-A substrate mRNA in the intracellular. MNXR24324_i (EC 3.1.13.1), encoded by MetaCyc_GJOT_636_MONOMER.
- 3-oxo-24-ethyl-cholest-5-ene <-> 3-oxo-24-ethyl-cholest-4-ene in the intracellular. MNXR22368_i (EC 5.3.3.1), no gene assigned.
- (R)-methylmalonate-semialdehyde <-> (S)-methylmalonate semialdehyde in the intracellular. RXN-14056, no gene assigned.
- 2-Hydroxy-2,4-pentadienoate <-> (3Z)-2-oxopent-3-enoate in the intracellular. MNXR63002_i, no gene assigned.
- H(+) + 3-isopropenyl-6-oxoheptanoate <-> 7-hydroxy-4-isopropenyl-7-methyloxepan-2-one in the intracellular. MNXR24096_i (EC 1.14.13.105), no gene assigned.
- 2-acylglycerol <-> a monoacylglycerol in the intracellular. MNXR63184_i, no gene assigned.
- H2O + adenosine <-> adenine + aldehydo-D-ribose in the intracellular. MNXR20082_i (EC 3.2.2.7), no gene assigned.
- beta-D-ribose <-> aldehydo-D-ribose in the intracellular. MNXR24255_i, no gene assigned.
- H(+) + ribose-1-arsenate + dihydrolipoate <-> lipoate + aldehydo-D-ribose + arsenite(1-) in the intracellular. MNXR22786_i, encoded by MetaCyc_GJOT_3400_MONOMER or MetaCyc_GJOT_3336_MONOMER or MetaCyc_GJOT_1856_MONOMER.
- H2O + cytidine <-> aldehydo-D-ribose + cytosine in the intracellular. MNXR5507_i (EC 3.2.2.-), no gene assigned.
- H2O + uridine <-> uracil + aldehydo-D-ribose in the intracellular. MNXR6175_i (EC 3.2.2.3), no gene assigned.
- H2O + arsenite(1-) + an oxidized glutaredoxin <-> a reduced glutaredoxin + arsenate(2-) in the intracellular. MNXR24028_i (EC 1.20.4.1), encoded by MetaCyc_GJOT_3400_MONOMER or MetaCyc_GJOT_3336_MONOMER or MetaCyc_GJOT_1856_MONOMER.
- H(+) + UDP + beta-D-ManNAcA-(1->4)-alpha-D-GlcNAc-1-diphospho-ditrans,octacis-undecaprenol <-> N-acetyl-D-glucosaminyldiphospho-ditrans,octacis-undecaprenol + UDP-N-acetyl-beta-D-mannosaminouronate in the intracellular. MNXR56888_i (EC 2.4.1.180), encoded by MetaCyc_GJOT_55_MONOMER or MetaCyc_GJOT_1720_MONOMER.
- beta-lactam + H2O <-> a substituted β-amino acid in the intracellular. beta-Lactamhydrolase (EC 3.5.2.6), encoded by MetaCyc_GJOT_2772_MONOMER. KEGG R03743.
- single-stranded DNA <-> a short RNA Segment in the intracellular. MNXR63873_i (EC 2.7.7.-), encoded by MetaCyc_GJOT_1674_MONOMER.
- H(+) + Cob(II)alamin + N-acetyl-phophinothricin tripeptide <-> N-acetyl-demethylphophinothricin tripeptide + methylcobalamin in the intracellular. MNXR62222_i, encoded by MetaCyc_GJOT_2760_MONOMER.
- H(+) + H2O + N-methylmyosmine <-> H(+) + pseudooxynicotine in the intracellular. MNXR62778_i, no gene assigned.
- ethanol + phosphate <-> ethyl phosphate(2-) + H2O in the intracellular. MNXR23435_i (EC 3.1.3.1), encoded by MetaCyc_GJOT_146_MONOMER or MetaCyc_GJOT_385_MONOMER or MetaCyc_GJOT_2667_MONOMER.
- H(+) + UDP + D-glucosyl-N-acylsphingosine <-> UDP-D-glucose(2-) + a plant ceramide (I) in the intracellular. MNXR63387_i (EC 2.4.1.80), encoded by MetaCyc_GJOT_1564_MONOMER.
- H(+) + UDP + D-glucosyl-N-acylsphingosine <-> N-acylsphingosine + UDP-D-glucose(2-) in the intracellular. MNXR61900_i (EC 2.4.1.80), encoded by MetaCyc_GJOT_1564_MONOMER.
- H(+) + UDP + zeaxanthin bis(beta-D-glucoside) <-> zeaxanthin-β-D-glucoside + UDP-D-glucose(2-) in the intracellular. MNXR62194_i (EC 2.4.1.276), encoded by MetaCyc_GJOT_73_MONOMER.
- H(+) + zeaxanthin-β-D-glucoside + UDP <-> zeaxanthin + UDP-D-glucose(2-) in the intracellular. MNXR62193_i (EC 2.4.1.276), encoded by MetaCyc_GJOT_73_MONOMER.
- (6R)-5,10-methenyltetrahydrofolate + ADP + phosphate <-> (6S)-5-formyltetrahydrofolate(2-) + ATP in the intracellular. MNXR2316_i (EC 6.3.3.2), no gene assigned.
- sedoheptulose 7-phosphate(2-) <-> D-glycero-D-manno-heptose 7-phosphate in the intracellular. D-glycero-beta-D-manno-heptose-7-phosphate aldose-ketose-isomerase (EC 5.3.1.28), encoded by MetaCyc_GJOT_2632_MONOMER. KEGG R09768.
- H2O + adenosylcobalamin 5'-phosphate <-> adenosylcobalamin + phosphate in the intracellular. MNXR9339_i (EC 3.1.3.73), encoded by MetaCyc_GJOT_2455_MONOMER.
- H2O + 1,8-diazacyclotetradecane-2,9-dione <-> N-(6-aminohexanoyl)-6-aminohexanoic acid zwitterion in the intracellular. 1,8-Diazacyclotetradecane-2,9-dione lactamhydrolase (EC 3.5.2.12), encoded by MetaCyc_GJOT_2607_MONOMER. KEGG R03448.
- ATP + cob(I)yrinate a,c-diamide <-> adenosylcob(III)yrinate a,c-diamide + triphosphate(4-) in the intracellular. MNXR62102_i (EC 2.5.1.17), encoded by MetaCyc_GJOT_1376_MONOMER.
- ADP + single-stranded DNA + phosphate <-> a supercoiled duplex DNA + ATP in the intracellular. MNXR63871_i, encoded by MetaCyc_GJOT_896_MONOMER or MetaCyc_GJOT_2281_MONOMER or MetaCyc_GJOT_2599_MONOMER.
- 10-formyltetrahydrofolate-4a-carbinolamine: C20H21N7O8 <-> q-10-formyldihydrofolate: C20H19N7O7 + H2O in the intracellular. RXN-13908, encoded by MetaCyc_GJOT_1281_MONOMER.
- cellodextrin <-> cellulose + H2O in the intracellular. MNXR49662_i (EC 3.2.1.4), encoded by MetaCyc_GJOT_2526_MONOMER.
- ATP + double-stranded DNA <-> a negatively supercoiled DNA + ADP + phosphate in the intracellular. MNXR61838_i (EC 5.99.1.3), encoded by MetaCyc_GJOT_533_MONOMER or MetaCyc_GJOT_1158_MONOMER or MetaCyc_GJOT_2459_MONOMER.
- a negatively supercoiled DNA <-> a relaxed DNA in the intracellular. MNXR20040_i (EC 5.99.1.2), encoded by MetaCyc_GJOT_1304_MONOMER.
- H(+) + GMP(3-) + adenosylcobalamin 5'-phosphate <-> adenosylcobinamide-GDP + alpha-ribazole 5'-phosphate(2-) in the intracellular. MNXR11325_i (EC 2.7.8.26), encoded by MetaCyc_GJOT_2434_MONOMER.
- ditrans,octacis-undecaprenyl phosphate + UDP-N-acetylmuramoyl-L-alanyl-γ-D-glutamyl-L-lysyl-D-alanine <-> N-acetylmuramoyl-L-alanyl-γ-D-glutamyl-L-lysyl- D-alanyl-diphosphoundecaprenol + UMP(2-) in the intracellular. MNXR37391_i (EC 2.7.8.13), encoded by MetaCyc_GJOT_2851_MONOMER.
- UDP-N-acetylmuramoyl-L-alanyl-gamma-D-glutamyl-L-lysyl-D-alanyl-D-alanine(3-) + ditrans,octacis-undecaprenyl phosphate <-> undecaprenyldiphosphonato-N-acetylmuramoyl-L-alanyl-D-gamma-glutamyl-L-lysyl-D-alanyl-D-alanine + UMP(2-) in the intracellular. MNXR36198_i (EC 2.7.8.13), encoded by MetaCyc_GJOT_2851_MONOMER.
- Leu-tRNA(Leu) + protein polypeptide chain <-> L-leucyl-protein + polynucleotide in the intracellular. L-Leucyl-tRNA:protein leucyltransferase (EC 2.3.2.6), encoded by MetaCyc_GJOT_1049_MONOMER. KEGG R03813.
- polynucleotide <-> tRNA containing 5,6-dihydrouridine in the intracellular. MNXR63853_i, encoded by MetaCyc_GJOT_316_MONOMER.
- H2O + N-substituted aminoacyl-tRNA <-> an N-substituted amino acid + polynucleotide in the intracellular. MNXR61873_i (EC 3.1.1.29), encoded by MetaCyc_GJOT_2554_MONOMER.
- cholest-4-en-3-one <-> cholest-5-en-3-one in the intracellular. MNXR22310_i (EC 5.3.3.1), no gene assigned.
- peptidylproline (ω = 180) <-> peptidylproline (ω = 0) in the intracellular. MNXR49336_i (EC 5.2.1.8), encoded by MetaCyc_GJOT_134_MONOMER or MetaCyc_GJOT_488_MONOMER or MetaCyc_GJOT_1280_MONOMER.
- a tRNA pseudouridine38-40 <-> a tRNA uridine38-40 in the intracellular. MNXR48354_i (EC 5.4.99.12), encoded by MetaCyc_GJOT_3165_MONOMER or MetaCyc_GJOT_757_MONOMER.
- H(+) + an oxidized factor F420 + 5,10-methylenetetrahydromethanopterin(3-) <-> a reduced cofactor F420 + 5,10-(methanylylidene)tetrahydromethanopterin(2-) in the intracellular. MNXR19297_i (EC 1.5.99.9), no gene assigned.
- H2O + pullulans <-> panose in the intracellular. MNXR19728_i (EC 3.2.1.1, 3.2.1.133, 3.2.1.135, 3.2.1.54), encoded by MetaCyc_GJOT_1248_MONOMER.
- H(+) + urea + L-canaline <-> L-canavanine + H2O in the intracellular. MNXR22554_i (EC 3.5.3.1), encoded by MetaCyc_GJOT_133_MONOMER.
- H2O + 2-O-(6-phospho-alpha-D-mannosyl)-D-glycerate <-> D-glycerate + D-mannopyranose 6-phosphate(2-) in the intracellular. 2-O-(6-phospho-alpha-D-mannosyl)-D-glycerate 6-phosphomannohydrolase (EC 3.2.1.170), encoded by MetaCyc_GJOT_2090_MONOMER. KEGG R09645.
- GlcNAc-1,6-anhMurNAc-L-Ala-γ-D-Glu-DAP-D-Ala + H2O <-> N-acetyl-β-D-glucosamine(anhydrous)-N-acetylmuramate + L-alanyl-gamma-D-glutamyl-meso-diaminopimelate-D-alanine in the intracellular. MNXR24228_i (EC 3.5.1.28), encoded by MetaCyc_GJOT_562_MONOMER or MetaCyc_GJOT_1059_MONOMER or MetaCyc_GJOT_1223_MONOMER.
- H2O + myxol-2' fucoside <-> myxol + L-fucose in the intracellular. MNXR20957_i, encoded by MetaCyc_GJOT_474_MONOMER.
- H2O + plectaniaxanthin <-> 2 H(+) + myxol in the intracellular. MNXR20956_i, encoded by MetaCyc_GJOT_903_MONOMER.
- H2O + 1'-hydroxy-γ-carotene <-> 2 H(+) + plectaniaxanthin in the intracellular. MNXR20955_i, no gene assigned.
- cyclobutadipyrimidine <-> DNA-Adjacent-Pyrimidines in the intracellular. MNXR61929_i (EC 4.1.99.3), encoded by MetaCyc_GJOT_1204_MONOMER.
- (6-4) photoproduct (in DNA) <-> DNA-Adjacent-Pyrimidines in the intracellular. MNXR21029_i (EC 4.1.99.13), encoded by MetaCyc_GJOT_1204_MONOMER.
- a 3'-terminal unsaturated sugar + a 5'-phosphopolynucleotide <-> a DNA containing abasic site in the intracellular. MNXR20028_i (EC 4.2.99.18), encoded by MetaCyc_GJOT_1200_MONOMER.
- H2O + 3-β-hydroxyandrost-5-en-17-one 3-sulfate <-> 3 H(+) + dehydroepiandrosterone + sulfate in the intracellular. MNXR38070_i (EC 3.1.6.2), encoded by MetaCyc_GJOT_1122_MONOMER.
- H(+) + phenol + sulfate <-> aryl sulfate + H2O in the intracellular. aryl-sulfate sulfohydrolase (EC 3.1.6.1), encoded by MetaCyc_GJOT_1122_MONOMER. KEGG R01243.
- H2O + Asn-tRNA(Asn) <-> 2 H(+) + L-asparagine zwitterion + tRNA(Asn) in the intracellular. MNXR62606_i (EC 3.1.1.29), encoded by MetaCyc_GJOT_2554_MONOMER.
- a peptidoglycan dimer (meso-diaminopimelate containing) + 2 H2O <-> a peptidoglycan with D,D cross-links (meso-diaminopimelate containing) + 2 D-alanine zwitterion + Undecaprenyl diphosphate in the intracellular. MNXR62348_i (EC 3.4.16.4), encoded by MetaCyc_GJOT_1548_MONOMER or MetaCyc_GJOT_2032_MONOMER.
- D-alanine zwitterion + UDP-N-acetylmuramoyl-L-alanyl-D-glutamyl-meso-2,6-diaminoheptanedioate-D-alanine(4-) <-> UDP-N-acetylmuramoyl-L-alanyl-D-glutamyl-6-carboxy-L-lysyl-D-alanyl-D-alanine + H2O in the intracellular. UDP-N-acetylmuramoyl-L-alanyl-D-glutamyl-6-carboxy-L-lysyl-D-alanyl-D-alanine carboxypeptidase (EC 3.4.17.8), encoded by MetaCyc_GJOT_1548_MONOMER or MetaCyc_GJOT_2032_MONOMER. KEGG R08850.
- H(+) + a peptidoglycan with D,D cross-link (S. aureus) + 4 D-alanine zwitterion + Undecaprenyl diphosphate <-> 2 a peptidoglycan dimer (S. aureus) + 3 H2O in the intracellular. MNXR62278_i (EC 3.4.16.4), encoded by MetaCyc_GJOT_1548_MONOMER or MetaCyc_GJOT_2032_MONOMER.
- H(+) + a peptidoglycan with D,D cross-link (E. faecium) + 4 D-alanine zwitterion + Undecaprenyl diphosphate <-> 2 a peptidoglycan dimer (E. faeciums) + 3 H2O in the intracellular. MNXR62358_i (EC 3.4.16.4), encoded by MetaCyc_GJOT_1548_MONOMER or MetaCyc_GJOT_2032_MONOMER.
- D-alanine zwitterion + a N-acetylglucosamine--N-acetylmuramyl-(tetrapeptide) pyrophosphoryl-undecaprenol <-> a lipid II + H2O in the intracellular. MNXR19851_i (EC 3.4.16.4), encoded by MetaCyc_GJOT_1548_MONOMER or MetaCyc_GJOT_2032_MONOMER.
- D-alanine zwitterion + UDP-N-acetylmuramoyl-L-alanyl-γ-D-glutamyl-L-lysyl-D-alanine <-> UDP-N-acetylmuramoyl-L-alanyl-gamma-D-glutamyl-L-lysyl-D-alanyl-D-alanine(3-) + H2O in the intracellular. MNXR35070_i (EC 3.4.17.14), encoded by MetaCyc_GJOT_1548_MONOMER or MetaCyc_GJOT_2032_MONOMER.
- H(+) + UDP-N-acetylmuramoyl-L-alanyl-gamma-D-glutamyl-L-lysyl-D-alanyl-D-alanine(3-) + ADP + phosphate <-> ATP + D-alanyl-D-alanine + UDP-N-acetylmuramoyl-L-alanyl-D-gamma-glutamyl-L-lysine(3-) in the intracellular. MNXR26369_i (EC 6.3.2.10), encoded by MetaCyc_GJOT_1616_MONOMER.
- undecaprenyldiphosphonato-N-acetyl-(N-acetylglucosaminyl)muramoyl-L-alanyl-gamma-D-glutamyl-L-lysyl-D-alanyl-D-alanine + peptidoglycan <-> peptidoglycan + Undecaprenyl diphosphate in the intracellular. MNXR61525_i (EC 2.4.1.129), no gene assigned.
- H(+) + a peptidoglycan dimer (meso-diaminopimelate containing) + Undecaprenyl diphosphate <-> 2 N-acetylmuramoyl-L-alanyl-D-glutamyl-meso-2,6-diaminopimelyl-D-alanyl-D-alanine-diphosphoundecaprenyl-N-acetylglucosamine in the intracellular. MNXR63920_i (EC 2.4.1.129), encoded by MetaCyc_GJOT_574_MONOMER.
- double-stranded DNA <-> a 5'-phosphooligonucleotide in the intracellular. MNXR63859_i (EC 3.1.11.5), encoded by MetaCyc_GJOT_3578_MONOMER.
- ATP + protein polypeptide chain <-> a phosphoprotein + ADP in the intracellular. ATP:protein phosphotransferase (EC 2.7.1.13, 2.7.11.1, 2.7.11.10, 2.7.11.11, 2.7.11.12, 2.7.11.13, 2.7.11.17, 2.7.11.21, 2.7.11.22, 2.7.11.24, 2.7.11.25, 2.7.11.30, 2.7.11.8, 2.7.11.9, 2.7.12.1, 2.7.12.2), encoded by MetaCyc_GJOT_668_MONOMER or MetaCyc_GJOT_945_MONOMER or MetaCyc_GJOT_991_MONOMER or MetaCyc_GJOT_2008_MONOMER or MetaCyc_GJOT_2803_MONOMER or MetaCyc_GJOT_2809_MONOMER or MetaCyc_GJOT_3216_MONOMER. KEGG R00162.
- a DNA segment <-> a DNA segment in reverse orientation in the intracellular. MNXR24194_i (EC 5.99.1.-), encoded by MetaCyc_GJOT_3208_MONOMER.
- H(+) + ADP + beta-D-fructofuranose 6-phosphate(2-) <-> keto-D-fructose + ATP in the intracellular. MNXR37417_i (EC 2.7.1.4), encoded by MetaCyc_GJOT_998_MONOMER.
- H2O + 1,6-anhydro-N-acetyl-beta-muramate + ATP <-> H(+) + N-acetyl-beta-muramate 6-phosphate + ADP in the intracellular. ATP:1,6-anhydro-N-acetylmuramate 6-phosphotransferase (EC 2.7.1.170), encoded by MetaCyc_GJOT_3176_MONOMER. KEGG R09640.
- an insertion sequence element IS30 <-> an insertion sequence IS30 with integrated transposon in the intracellular. MNXR24206_i (EC 2.7.7.-), encoded by MetaCyc_GJOT_3623_MONOMER or MetaCyc_GJOT_3624_MONOMER or MetaCyc_GJOT_3625_MONOMER or MetaCyc_GJOT_3627_MONOMER or MetaCyc_GJOT_3628_MONOMER or MetaCyc_GJOT_3477_MONOMER or MetaCyc_GJOT_3478_MONOMER or MetaCyc_GJOT_3484_MONOMER or MetaCyc_GJOT_3579_MONOMER or MetaCyc_GJOT_3580_MONOMER or MetaCyc_GJOT_3468_MONOMER or MetaCyc_GJOT_3261_MONOMER or MetaCyc_GJOT_3272_MONOMER or MetaCyc_GJOT_3273_MONOMER or MetaCyc_GJOT_3363_MONOMER or MetaCyc_GJOT_41_MONOMER or MetaCyc_GJOT_107_MONOMER or MetaCyc_GJOT_108_MONOMER or MetaCyc_GJOT_123_MONOMER or MetaCyc_GJOT_356_MONOMER or MetaCyc_GJOT_393_MONOMER or MetaCyc_GJOT_394_MONOMER or MetaCyc_GJOT_441_MONOMER or MetaCyc_GJOT_477_MONOMER or MetaCyc_GJOT_478_MONOMER or MetaCyc_GJOT_528_MONOMER or MetaCyc_GJOT_529_MONOMER or MetaCyc_GJOT_556_MONOMER or MetaCyc_GJOT_606_MONOMER or MetaCyc_GJOT_794_MONOMER or MetaCyc_GJOT_795_MONOMER or MetaCyc_GJOT_796_MONOMER or MetaCyc_GJOT_797_MONOMER or MetaCyc_GJOT_889_MONOMER or MetaCyc_GJOT_1009_MONOMER or MetaCyc_GJOT_1095_MONOMER or MetaCyc_GJOT_1167_MONOMER or MetaCyc_GJOT_1236_MONOMER or MetaCyc_GJOT_1237_MONOMER or MetaCyc_GJOT_1270_MONOMER or MetaCyc_GJOT_1271_MONOMER or MetaCyc_GJOT_1272_MONOMER or MetaCyc_GJOT_1273_MONOMER or MetaCyc_GJOT_1310_MONOMER or MetaCyc_GJOT_1341_MONOMER or MetaCyc_GJOT_1342_MONOMER or MetaCyc_GJOT_1360_MONOMER or MetaCyc_GJOT_1383_MONOMER or MetaCyc_GJOT_1420_MONOMER or MetaCyc_GJOT_1421_MONOMER or MetaCyc_GJOT_1422_MONOMER or MetaCyc_GJOT_1423_MONOMER or MetaCyc_GJOT_1430_MONOMER or MetaCyc_GJOT_1431_MONOMER or MetaCyc_GJOT_1475_MONOMER or MetaCyc_GJOT_1476_MONOMER or MetaCyc_GJOT_1477_MONOMER or MetaCyc_GJOT_1486_MONOMER or MetaCyc_GJOT_1487_MONOMER or MetaCyc_GJOT_1488_MONOMER or MetaCyc_GJOT_1491_MONOMER or MetaCyc_GJOT_1492_MONOMER or MetaCyc_GJOT_1542_MONOMER or MetaCyc_GJOT_1578_MONOMER or MetaCyc_GJOT_1579_MONOMER or MetaCyc_GJOT_1595_MONOMER or MetaCyc_GJOT_1596_MONOMER or MetaCyc_GJOT_1600_MONOMER or MetaCyc_GJOT_1734_MONOMER or MetaCyc_GJOT_1735_MONOMER or MetaCyc_GJOT_1755_MONOMER or MetaCyc_GJOT_1756_MONOMER or MetaCyc_GJOT_1777_MONOMER or MetaCyc_GJOT_1819_MONOMER or MetaCyc_GJOT_1820_MONOMER or MetaCyc_GJOT_1821_MONOMER or MetaCyc_GJOT_1822_MONOMER or MetaCyc_GJOT_1896_MONOMER or MetaCyc_GJOT_2029_MONOMER or MetaCyc_GJOT_2030_MONOMER or MetaCyc_GJOT_2045_MONOMER or MetaCyc_GJOT_2046_MONOMER or MetaCyc_GJOT_2056_MONOMER or MetaCyc_GJOT_2057_MONOMER or MetaCyc_GJOT_2134_MONOMER or MetaCyc_GJOT_2135_MONOMER or MetaCyc_GJOT_2136_MONOMER or MetaCyc_GJOT_2230_MONOMER or MetaCyc_GJOT_2232_MONOMER or MetaCyc_GJOT_2233_MONOMER or MetaCyc_GJOT_2234_MONOMER or MetaCyc_GJOT_2268_MONOMER or MetaCyc_GJOT_2301_MONOMER or MetaCyc_GJOT_2302_MONOMER or MetaCyc_GJOT_2310_MONOMER or MetaCyc_GJOT_2336_MONOMER or MetaCyc_GJOT_2669_MONOMER or MetaCyc_GJOT_2670_MONOMER or MetaCyc_GJOT_2713_MONOMER or MetaCyc_GJOT_2738_MONOMER or MetaCyc_GJOT_2739_MONOMER or MetaCyc_GJOT_2794_MONOMER or MetaCyc_GJOT_2795_MONOMER or MetaCyc_GJOT_2819_MONOMER or MetaCyc_GJOT_2820_MONOMER or MetaCyc_GJOT_2822_MONOMER or MetaCyc_GJOT_2823_MONOMER or MetaCyc_GJOT_2824_MONOMER or MetaCyc_GJOT_2825_MONOMER or MetaCyc_GJOT_2826_MONOMER or MetaCyc_GJOT_2833_MONOMER or MetaCyc_GJOT_2834_MONOMER or MetaCyc_GJOT_2835_MONOMER or MetaCyc_GJOT_2836_MONOMER or MetaCyc_GJOT_3082_MONOMER or MetaCyc_GJOT_3087_MONOMER or MetaCyc_GJOT_3088_MONOMER or MetaCyc_GJOT_3168_MONOMER or MetaCyc_GJOT_3169_MONOMER or MetaCyc_GJOT_3170_MONOMER or MetaCyc_GJOT_3171_MONOMER.
- DNA combined with exogenous DNA to form a recombinational junction <-> resolution of recombinational junction formation of two intact strands in the intracellular. MNXR19655_i (EC 3.1.22.4), encoded by MetaCyc_GJOT_3131_MONOMER or MetaCyc_GJOT_2429_MONOMER.
- H2O + (R)-4-hydroxymandelonitrile beta-D-glucoside <-> beta-D-glucose + hydrogen cyanide + 4-hydroxybenzaldehyde in the intracellular. MNXR63102_i (EC 3.2.1.21), encoded by MetaCyc_GJOT_1883_MONOMER.
- beta-D-glucose + a 1,4-β-D-glucan <-> a 1,4-β-D-glucan in the intracellular. MNXR19791_i (EC 3.2.1.74), encoded by MetaCyc_GJOT_1883_MONOMER.
- H2O + cis-beta-D-glucosyl-2-hydroxycinnamate <-> beta-D-glucose + cis-2-coumarate in the intracellular. MNXR23025_i (EC 3.2.1.21), encoded by MetaCyc_GJOT_1883_MONOMER.
- H2O + linustatin <-> beta-D-glucose + linamarin in the intracellular. MNXR63103_i (EC 3.2.1.21), encoded by MetaCyc_GJOT_1883_MONOMER.
- 2 beta-D-glucose <-> beta-cellobiose + H2O in the intracellular. cellobiose glucohydrolase (EC 3.2.1.108, 3.2.1.21, 3.2.1.74), encoded by MetaCyc_GJOT_1883_MONOMER. KEGG R06092.
- H2O + neolinustatin <-> beta-D-glucose + lotaustralin in the intracellular. MNXR63104_i (EC 3.2.1.21), encoded by MetaCyc_GJOT_1883_MONOMER.
- beta-D-glucose + a non glucosylated glucose acceptor <-> beta-D-glucoside + H2O in the intracellular. MNXR49061_i (EC 3.2.1.21), encoded by MetaCyc_GJOT_1883_MONOMER.
- a cis-Δ3-decenoyl-[acp] <-> a trans-Δ2-decenoyl-[acp] in the intracellular. MNXR20037_i (EC 5.3.3.14), no gene assigned.
- ADP + phosphate + 4-(2'-carboxyphenyl)-4-oxobutyryl-CoA <-> CoA + 2-succinatobenzoate + ATP in the intracellular. MNXR37688_i (EC 6.2.1.26), encoded by MetaCyc_GJOT_2400_MONOMER.
- H(+) + a purine diphosphate + adenosylcobinamide phosphate(1-) <-> a purine triphosphate + adenosylcobinamide in the intracellular. MNXR61609_i (EC 2.7.1.156), encoded by MetaCyc_GJOT_2288_MONOMER.
- glycine + L-tyrosine zwitterion + L-aspartate(1-) + L-lysinium(1+) + L-threonine zwitterion + L-isoleucine zwitterion + L-leucine zwitterion + L-valine zwitterion + L-argininium(1+) + L-asparagine zwitterion + glutamate(1-) + L-glutamine zwitterion + L-proline + L-histidine zwitterion + L-alanine zwitterion + L-serine + L-cysteine zwitterion + L-methionine zwitterion + L-phenylalanine + L-tryptophan zwitterion + AMP + GMP(3-) + CMP + UMP(2-) + dAMP + dGMP(2-) + dCMP(2-) + dTMP + glycogen + ATP -> ADP + phosphate + biomass in the biomass. BIOMASS_REACTION, no gene assigned.
- polypeptide <-> 2 polypeptide in the intracellular. MNXR19827_i (EC 3.4.11.-, 3.4.11.2, 3.4.21.-), encoded by MetaCyc_GJOT_819_MONOMER.
- ATP + long chain polyphosphate <-> long chain polyphosphate + ADP in the intracellular. MNXR20651_i (EC 2.7.4.1), encoded by MetaCyc_GJOT_2744_MONOMER.
- H2O + long chain polyphosphate <-> long chain polyphosphate + phosphate in the intracellular. MNXR20341_i (EC 3.6.1.11), encoded by MetaCyc_GJOT_3132_MONOMER.